Phospholipase D4 (gene PLD4, UniProt Q96BZ4, HMDBP07292, locus 14q32.33); also called Choline phosphatase 4, PLD 4, Phosphatidylcholine-hydrolyzing phospholipase D4 (part 6 of 11)

Organism: Homo sapiens

Associated metabolites:
PC(20:3(5Z,8Z,11Z)/18:1(12Z)-O(9S,10R)); PC(20:3(5Z,8Z,11Z)/18:1(9Z)-O(12,13)); PC(20:3(5Z,8Z,11Z)/18:2(10E,12Z)+=O(9)); PC(20:3(5Z,8Z,11Z)/18:2(9Z,11E)+=O(13)); PC(20:3(5Z,8Z,11Z)/18:3(10,12,15)-OH(9)); PC(20:3(5Z,8Z,11Z)/18:3(9,11,15)-OH(13)); PC(20:3(5Z,8Z,11Z)/20:3(5Z,11Z,14Z)-O(8,9)); PC(20:3(5Z,8Z,11Z)/20:3(5Z,8Z,11Z)-O(14R,15S)); PC(20:3(5Z,8Z,11Z)/20:3(5Z,8Z,14Z)-O(11S,12R)); PC(20:3(5Z,8Z,11Z)/20:3(6,8,11)-OH(5)); PC(20:3(5Z,8Z,11Z)/20:3(8Z,11Z,14Z)-2OH(5,6)); PC(20:3(5Z,8Z,11Z)/20:3(8Z,11Z,14Z)-O(5,6)); PC(20:3(5Z,8Z,11Z)/20:4(5E,8Z,12Z,14Z)-OH(11R)); PC(20:3(5Z,8Z,11Z)/20:4(5Z,7E,11Z,14Z)-OH(9)); PC(20:3(5Z,8Z,11Z)/20:4(5Z,8Z,10E,14Z)-OH(12S)); PC(20:3(5Z,8Z,11Z)/20:4(5Z,8Z,11Z,13E)+=O(15)); PC(20:3(5Z,8Z,11Z)/20:4(5Z,8Z,11Z,13E)-OH(15S)); PC(20:3(5Z,8Z,11Z)/20:4(5Z,8Z,11Z,14Z)-OH(16R)); PC(20:3(5Z,8Z,11Z)/20:4(5Z,8Z,11Z,14Z)-OH(17)); PC(20:3(5Z,8Z,11Z)/20:4(5Z,8Z,11Z,14Z)-OH(18R)); PC(20:3(5Z,8Z,11Z)/20:4(5Z,8Z,11Z,14Z)-OH(19S)); PC(20:3(5Z,8Z,11Z)/20:4(5Z,8Z,11Z,14Z)-OH(20)); PC(20:3(5Z,8Z,11Z)/20:4(6E,8Z,11Z,13E)-2OH(5S,15S)); PC(20:3(5Z,8Z,11Z)/20:4(6E,8Z,11Z,14Z)+=O(5)); PC(20:3(5Z,8Z,11Z)/20:4(6E,8Z,11Z,14Z)-OH(5S)); PC(20:3(5Z,8Z,11Z)/20:4(6Z,8E,10E,14Z)-2OH(5S,12R)); PC(20:3(5Z,8Z,11Z)/20:4(7E,9E,11Z,13E)-3OH(5S,6R,15S)); PC(20:3(5Z,8Z,11Z)/20:4(8Z,11Z,14Z,17Z)-2OH(5S,6R)); PC(20:3(5Z,8Z,11Z)/20:5(5Z,8Z,10E,14Z,17Z)-OH(12)); PC(20:3(5Z,8Z,11Z)/20:5(5Z,8Z,11Z,14Z,16E)-OH(18)); PC(20:3(5Z,8Z,11Z)/20:5(5Z,8Z,11Z,14Z,16E)-OH(18R)); PC(20:3(5Z,8Z,11Z)/20:5(6E,8Z,11Z,14Z,17Z)-OH(5)); PC(20:3(5Z,8Z,11Z)/20:5(7Z,9Z,11E,13E,17Z)-3OH(5,6,15)); PC(20:3(5Z,8Z,11Z)/22:5(4Z,7Z,10Z,13Z,19Z)-O(16,17)); PC(20:3(5Z,8Z,11Z)/22:6(4Z,7Z,10Z,12E,16Z,19Z)-OH(14)); PC(20:3(5Z,8Z,11Z)/22:6(4Z,7Z,10Z,13E,15E,19Z)-OH(17)); PC(20:3(5Z,8Z,11Z)/22:6(4Z,7Z,11E,13Z,15E,19Z)-2OH(10S,17)); PC(20:3(5Z,8Z,11Z)/22:6(4Z,8Z,10Z,13Z,16Z,19Z)-OH(7)); PC(20:3(5Z,8Z,11Z)/22:6(5Z,7Z,10Z,13Z,16Z,19Z)-OH(4)); PC(20:3(5Z,8Z,11Z)/22:6(5Z,8E,10Z,13Z,15E,19Z)-2OH(7S, 17S)); PC(20:3(5Z,8Z,11Z)/5-iso PGF2VI); PC(20:3(5Z,8Z,11Z)/6 keto-PGF1alpha); PC(20:3(5Z,8Z,11Z)/LTE4); PC(20:3(5Z,8Z,11Z)/PGD1); PC(20:3(5Z,8Z,11Z)/PGD2); PC(20:3(5Z,8Z,11Z)/PGE1); PC(20:3(5Z,8Z,11Z)/PGE2); PC(20:3(5Z,8Z,11Z)/PGF1alpha); PC(20:3(5Z,8Z,11Z)/PGF2alpha); PC(20:3(5Z,8Z,11Z)/PGJ2); PC(20:3(5Z,8Z,11Z)/TXB2); PC(20:3(5Z,8Z,14Z)-O(11S,12R)/14:0); PC(20:3(5Z,8Z,14Z)-O(11S,12R)/14:1(9Z)); PC(20:3(5Z,8Z,14Z)-O(11S,12R)/15:0); PC(20:3(5Z,8Z,14Z)-O(11S,12R)/16:0); PC(20:3(5Z,8Z,14Z)-O(11S,12R)/16:1(9Z)); PC(20:3(5Z,8Z,14Z)-O(11S,12R)/17:0); PC(20:3(5Z,8Z,14Z)-O(11S,12R)/18:0); PC(20:3(5Z,8Z,14Z)-O(11S,12R)/18:1(11Z)); PC(20:3(5Z,8Z,14Z)-O(11S,12R)/18:1(9Z)); PC(20:3(5Z,8Z,14Z)-O(11S,12R)/18:2(9Z,12Z)); PC(20:3(5Z,8Z,14Z)-O(11S,12R)/18:3(6Z,9Z,12Z)); PC(20:3(5Z,8Z,14Z)-O(11S,12R)/18:3(9Z,12Z,15Z)); PC(20:3(5Z,8Z,14Z)-O(11S,12R)/18:4(6Z,9Z,12Z,15Z)); PC(20:3(5Z,8Z,14Z)-O(11S,12R)/20:0); PC(20:3(5Z,8Z,14Z)-O(11S,12R)/20:1(11Z)); PC(20:3(5Z,8Z,14Z)-O(11S,12R)/20:2(11Z,14Z)); PC(20:3(5Z,8Z,14Z)-O(11S,12R)/20:3(5Z,8Z,11Z)); PC(20:3(5Z,8Z,14Z)-O(11S,12R)/20:3(8Z,11Z,14Z)); PC(20:3(5Z,8Z,14Z)-O(11S,12R)/20:4(5Z,8Z,11Z,14Z)); PC(20:3(5Z,8Z,14Z)-O(11S,12R)/20:4(8Z,11Z,14Z,17Z)); PC(20:3(5Z,8Z,14Z)-O(11S,12R)/20:5(5Z,8Z,11Z,14Z,17Z)); PC(20:3(5Z,8Z,14Z)-O(11S,12R)/22:0); PC(20:3(5Z,8Z,14Z)-O(11S,12R)/22:1(13Z)); PC(20:3(5Z,8Z,14Z)-O(11S,12R)/22:2(13Z,16Z)); PC(20:3(5Z,8Z,14Z)-O(11S,12R)/22:3(10Z,13Z,16Z)); PC(20:3(5Z,8Z,14Z)-O(11S,12R)/22:4(7Z,10Z,13Z,16Z)); PC(20:3(5Z,8Z,14Z)-O(11S,12R)/22:5(4Z,7Z,10Z,13Z,16Z)); PC(20:3(5Z,8Z,14Z)-O(11S,12R)/22:5(7Z,10Z,13Z,16Z,19Z)); PC(20:3(5Z,8Z,14Z)-O(11S,12R)/22:6(4Z,7Z,10Z,13Z,16Z,19Z)); PC(20:3(5Z,8Z,14Z)-O(11S,12R)/24:0); PC(20:3(5Z,8Z,14Z)-O(11S,12R)/24:1(15Z)); PC(20:3(5Z,8Z,14Z)-O(11S,12R)/2:0); PC(20:3(5Z,8Z,14Z)-O(11S,12R)/DiMe(11,3)); PC(20:3(5Z,8Z,14Z)-O(11S,12R)/DiMe(11,5)); PC(20:3(5Z,8Z,14Z)-O(11S,12R)/DiMe(13,5)); PC(20:3(5Z,8Z,14Z)-O(11S,12R)/DiMe(9,3)); PC(20:3(5Z,8Z,14Z)-O(11S,12R)/DiMe(9,5)); PC(20:3(5Z,8Z,14Z)-O(11S,12R)/P-16:0); PC(20:3(5Z,8Z,14Z)-O(11S,12R)/P-18:0); PC(20:3(5Z,8Z,14Z)-O(11S,12R)/P-18:1(11Z)); PC(20:3(5Z,8Z,14Z)-O(11S,12R)/P-18:1(9Z)); PC(20:3(6,8,11)-OH(5)/14:0); PC(20:3(6,8,11)-OH(5)/14:1(9Z)); PC(20:3(6,8,11)-OH(5)/15:0); PC(20:3(6,8,11)-OH(5)/16:0); PC(20:3(6,8,11)-OH(5)/16:1(9Z)); PC(20:3(6,8,11)-OH(5)/17:0); PC(20:3(6,8,11)-OH(5)/18:0); PC(20:3(6,8,11)-OH(5)/18:1(11Z)); PC(20:3(6,8,11)-OH(5)/18:1(9Z)); PC(20:3(6,8,11)-OH(5)/18:2(9Z,12Z)); PC(20:3(6,8,11)-OH(5)/18:3(6Z,9Z,12Z)); PC(20:3(6,8,11)-OH(5)/18:3(9Z,12Z,15Z)); PC(20:3(6,8,11)-OH(5)/18:4(6Z,9Z,12Z,15Z)); PC(20:3(6,8,11)-OH(5)/20:0); PC(20:3(6,8,11)-OH(5)/20:1(11Z)); PC(20:3(6,8,11)-OH(5)/20:2(11Z,14Z)); PC(20:3(6,8,11)-OH(5)/20:3(5Z,8Z,11Z)); PC(20:3(6,8,11)-OH(5)/20:3(8Z,11Z,14Z)); PC(20:3(6,8,11)-OH(5)/20:4(5Z,8Z,11Z,14Z)); PC(20:3(6,8,11)-OH(5)/20:4(8Z,11Z,14Z,17Z)); PC(20:3(6,8,11)-OH(5)/20:5(5Z,8Z,11Z,14Z,17Z)); PC(20:3(6,8,11)-OH(5)/22:0); PC(20:3(6,8,11)-OH(5)/22:1(13Z)); PC(20:3(6,8,11)-OH(5)/22:2(13Z,16Z)); PC(20:3(6,8,11)-OH(5)/22:3(10Z,13Z,16Z)); PC(20:3(6,8,11)-OH(5)/22:4(7Z,10Z,13Z,16Z)); PC(20:3(6,8,11)-OH(5)/22:5(4Z,7Z,10Z,13Z,16Z)); PC(20:3(6,8,11)-OH(5)/22:5(7Z,10Z,13Z,16Z,19Z)); PC(20:3(6,8,11)-OH(5)/22:6(4Z,7Z,10Z,13Z,16Z,19Z)); PC(20:3(6,8,11)-OH(5)/24:0); PC(20:3(6,8,11)-OH(5)/24:1(15Z)); PC(20:3(6,8,11)-OH(5)/2:0); PC(20:3(6,8,11)-OH(5)/DiMe(11,3)); PC(20:3(6,8,11)-OH(5)/DiMe(11,5)); PC(20:3(6,8,11)-OH(5)/DiMe(13,5)); PC(20:3(6,8,11)-OH(5)/DiMe(9,3)); PC(20:3(6,8,11)-OH(5)/DiMe(9,5)); PC(20:3(6,8,11)-OH(5)/P-16:0); PC(20:3(6,8,11)-OH(5)/P-18:0); PC(20:3(6,8,11)-OH(5)/P-18:1(11Z)); PC(20:3(6,8,11)-OH(5)/P-18:1(9Z)); PC(20:3(8Z,11Z,14Z)-2OH(5,6)/14:0); PC(20:3(8Z,11Z,14Z)-2OH(5,6)/14:1(9Z)); PC(20:3(8Z,11Z,14Z)-2OH(5,6)/15:0); PC(20:3(8Z,11Z,14Z)-2OH(5,6)/16:0); PC(20:3(8Z,11Z,14Z)-2OH(5,6)/16:1(9Z)); PC(20:3(8Z,11Z,14Z)-2OH(5,6)/17:0); PC(20:3(8Z,11Z,14Z)-2OH(5,6)/18:0); PC(20:3(8Z,11Z,14Z)-2OH(5,6)/18:1(11Z)); PC(20:3(8Z,11Z,14Z)-2OH(5,6)/18:1(9Z)); PC(20:3(8Z,11Z,14Z)-2OH(5,6)/18:2(9Z,12Z)); PC(20:3(8Z,11Z,14Z)-2OH(5,6)/18:3(6Z,9Z,12Z)); PC(20:3(8Z,11Z,14Z)-2OH(5,6)/18:3(9Z,12Z,15Z)); PC(20:3(8Z,11Z,14Z)-2OH(5,6)/18:4(6Z,9Z,12Z,15Z)); PC(20:3(8Z,11Z,14Z)-2OH(5,6)/20:0); PC(20:3(8Z,11Z,14Z)-2OH(5,6)/20:1(11Z)); PC(20:3(8Z,11Z,14Z)-2OH(5,6)/20:2(11Z,14Z)); PC(20:3(8Z,11Z,14Z)-2OH(5,6)/20:3(5Z,8Z,11Z)); PC(20:3(8Z,11Z,14Z)-2OH(5,6)/20:3(8Z,11Z,14Z)); PC(20:3(8Z,11Z,14Z)-2OH(5,6)/20:4(5Z,8Z,11Z,14Z)); PC(20:3(8Z,11Z,14Z)-2OH(5,6)/20:4(8Z,11Z,14Z,17Z)); PC(20:3(8Z,11Z,14Z)-2OH(5,6)/20:5(5Z,8Z,11Z,14Z,17Z)); PC(20:3(8Z,11Z,14Z)-2OH(5,6)/22:0); PC(20:3(8Z,11Z,14Z)-2OH(5,6)/22:1(13Z)); PC(20:3(8Z,11Z,14Z)-2OH(5,6)/22:2(13Z,16Z)); PC(20:3(8Z,11Z,14Z)-2OH(5,6)/22:3(10Z,13Z,16Z)); PC(20:3(8Z,11Z,14Z)-2OH(5,6)/22:4(7Z,10Z,13Z,16Z)); PC(20:3(8Z,11Z,14Z)-2OH(5,6)/22:5(4Z,7Z,10Z,13Z,16Z)); PC(20:3(8Z,11Z,14Z)-2OH(5,6)/22:5(7Z,10Z,13Z,16Z,19Z)); PC(20:3(8Z,11Z,14Z)-2OH(5,6)/22:6(4Z,7Z,10Z,13Z,16Z,19Z)); PC(20:3(8Z,11Z,14Z)-2OH(5,6)/24:0); PC(20:3(8Z,11Z,14Z)-2OH(5,6)/24:1(15Z)); PC(20:3(8Z,11Z,14Z)-2OH(5,6)/2:0); PC(20:3(8Z,11Z,14Z)-2OH(5,6)/DiMe(11,3)); PC(20:3(8Z,11Z,14Z)-2OH(5,6)/DiMe(11,5)); PC(20:3(8Z,11Z,14Z)-2OH(5,6)/DiMe(13,5)); PC(20:3(8Z,11Z,14Z)-2OH(5,6)/DiMe(9,3)); PC(20:3(8Z,11Z,14Z)-2OH(5,6)/DiMe(9,5)); PC(20:3(8Z,11Z,14Z)-2OH(5,6)/P-16:0); PC(20:3(8Z,11Z,14Z)-2OH(5,6)/P-18:0); PC(20:3(8Z,11Z,14Z)-2OH(5,6)/P-18:1(11Z)); PC(20:3(8Z,11Z,14Z)-2OH(5,6)/P-18:1(9Z)); PC(20:3(8Z,11Z,14Z)-O(5,6)/14:0); PC(20:3(8Z,11Z,14Z)-O(5,6)/14:1(9Z)); PC(20:3(8Z,11Z,14Z)-O(5,6)/15:0); PC(20:3(8Z,11Z,14Z)-O(5,6)/16:0); PC(20:3(8Z,11Z,14Z)-O(5,6)/16:1(9Z)); PC(20:3(8Z,11Z,14Z)-O(5,6)/17:0); PC(20:3(8Z,11Z,14Z)-O(5,6)/18:0); PC(20:3(8Z,11Z,14Z)-O(5,6)/18:1(11Z)); PC(20:3(8Z,11Z,14Z)-O(5,6)/18:1(9Z)); PC(20:3(8Z,11Z,14Z)-O(5,6)/18:2(9Z,12Z)); PC(20:3(8Z,11Z,14Z)-O(5,6)/18:3(6Z,9Z,12Z)); PC(20:3(8Z,11Z,14Z)-O(5,6)/18:3(9Z,12Z,15Z)); PC(20:3(8Z,11Z,14Z)-O(5,6)/18:4(6Z,9Z,12Z,15Z)); PC(20:3(8Z,11Z,14Z)-O(5,6)/20:0); PC(20:3(8Z,11Z,14Z)-O(5,6)/20:1(11Z)); PC(20:3(8Z,11Z,14Z)-O(5,6)/20:2(11Z,14Z)); PC(20:3(8Z,11Z,14Z)-O(5,6)/20:3(5Z,8Z,11Z)); PC(20:3(8Z,11Z,14Z)-O(5,6)/20:3(8Z,11Z,14Z)); PC(20:3(8Z,11Z,14Z)-O(5,6)/20:4(5Z,8Z,11Z,14Z)); PC(20:3(8Z,11Z,14Z)-O(5,6)/20:4(8Z,11Z,14Z,17Z)); PC(20:3(8Z,11Z,14Z)-O(5,6)/20:5(5Z,8Z,11Z,14Z,17Z)); PC(20:3(8Z,11Z,14Z)-O(5,6)/22:0); PC(20:3(8Z,11Z,14Z)-O(5,6)/22:1(13Z)); PC(20:3(8Z,11Z,14Z)-O(5,6)/22:2(13Z,16Z)); PC(20:3(8Z,11Z,14Z)-O(5,6)/22:3(10Z,13Z,16Z)); PC(20:3(8Z,11Z,14Z)-O(5,6)/22:4(7Z,10Z,13Z,16Z)); PC(20:3(8Z,11Z,14Z)-O(5,6)/22:5(4Z,7Z,10Z,13Z,16Z)); PC(20:3(8Z,11Z,14Z)-O(5,6)/22:5(7Z,10Z,13Z,16Z,19Z)); PC(20:3(8Z,11Z,14Z)-O(5,6)/22:6(4Z,7Z,10Z,13Z,16Z,19Z)); PC(20:3(8Z,11Z,14Z)-O(5,6)/24:0); PC(20:3(8Z,11Z,14Z)-O(5,6)/24:1(15Z)); PC(20:3(8Z,11Z,14Z)-O(5,6)/2:0); PC(20:3(8Z,11Z,14Z)-O(5,6)/DiMe(11,3)); PC(20:3(8Z,11Z,14Z)-O(5,6)/DiMe(11,5)); PC(20:3(8Z,11Z,14Z)-O(5,6)/DiMe(13,5)); PC(20:3(8Z,11Z,14Z)-O(5,6)/DiMe(9,3)); PC(20:3(8Z,11Z,14Z)-O(5,6)/DiMe(9,5)); PC(20:3(8Z,11Z,14Z)-O(5,6)/P-16:0); PC(20:3(8Z,11Z,14Z)-O(5,6)/P-18:0); PC(20:3(8Z,11Z,14Z)-O(5,6)/P-18:1(11Z)); PC(20:3(8Z,11Z,14Z)-O(5,6)/P-18:1(9Z)); PC(20:3(8Z,11Z,14Z)/18:1(12Z)-2OH(9,10)); PC(20:3(8Z,11Z,14Z)/18:1(12Z)-O(9S,10R)); PC(20:3(8Z,11Z,14Z)/18:1(9Z)-O(12,13)); PC(20:3(8Z,11Z,14Z)/18:2(10E,12Z)+=O(9)); PC(20:3(8Z,11Z,14Z)/18:2(9Z,11E)+=O(13)); PC(20:3(8Z,11Z,14Z)/18:3(10,12,15)-OH(9)); PC(20:3(8Z,11Z,14Z)/18:3(9,11,15)-OH(13)); PC(20:3(8Z,11Z,14Z)/20:3(5Z,11Z,14Z)-O(8,9)); PC(20:3(8Z,11Z,14Z)/20:3(5Z,8Z,11Z)-O(14R,15S)); PC(20:3(8Z,11Z,14Z)/20:3(5Z,8Z,14Z)-O(11S,12R)); PC(20:3(8Z,11Z,14Z)/20:3(6,8,11)-OH(5)); PC(20:3(8Z,11Z,14Z)/20:3(8Z,11Z,14Z)-2OH(5,6)); PC(20:3(8Z,11Z,14Z)/20:3(8Z,11Z,14Z)-O(5,6)); PC(20:3(8Z,11Z,14Z)/20:4(5E,8Z,12Z,14Z)-OH(11R)); PC(20:3(8Z,11Z,14Z)/20:4(5Z,7E,11Z,14Z)-OH(9)); PC(20:3(8Z,11Z,14Z)/20:4(5Z,8Z,10E,14Z)-OH(12S)); PC(20:3(8Z,11Z,14Z)/20:4(5Z,8Z,11Z,13E)+=O(15)); PC(20:3(8Z,11Z,14Z)/20:4(5Z,8Z,11Z,13E)-OH(15S)); PC(20:3(8Z,11Z,14Z)/20:4(5Z,8Z,11Z,14Z)-OH(16R)); PC(20:3(8Z,11Z,14Z)/20:4(5Z,8Z,11Z,14Z)-OH(17)); PC(20:3(8Z,11Z,14Z)/20:4(5Z,8Z,11Z,14Z)-OH(18R)); PC(20:3(8Z,11Z,14Z)/20:4(5Z,8Z,11Z,14Z)-OH(19S)); PC(20:3(8Z,11Z,14Z)/20:4(5Z,8Z,11Z,14Z)-OH(20)); PC(20:3(8Z,11Z,14Z)/20:4(6E,8Z,11Z,13E)-2OH(5S,15S)); PC(20:3(8Z,11Z,14Z)/20:4(6E,8Z,11Z,14Z)+=O(5)); PC(20:3(8Z,11Z,14Z)/20:4(6E,8Z,11Z,14Z)-OH(5S)); PC(20:3(8Z,11Z,14Z)/20:4(6Z,8E,10E,14Z)-2OH(5S,12R)); PC(20:3(8Z,11Z,14Z)/20:4(7E,9E,11Z,13E)-3OH(5S,6R,15S)); PC(20:3(8Z,11Z,14Z)/20:4(8Z,11Z,14Z,17Z)-2OH(5S,6R)); PC(20:3(8Z,11Z,14Z)/20:5(5Z,8Z,10E,14Z,17Z)-OH(12)); PC(20:3(8Z,11Z,14Z)/20:5(5Z,8Z,11Z,14Z,16E)-OH(18)); PC(20:3(8Z,11Z,14Z)/20:5(5Z,8Z,11Z,14Z,16E)-OH(18R)); PC(20:3(8Z,11Z,14Z)/20:5(6E,8Z,11Z,14Z,17Z)-OH(5)); PC(20:3(8Z,11Z,14Z)/20:5(7Z,9Z,11E,13E,17Z)-3OH(5,6,15)); PC(20:3(8Z,11Z,14Z)/22:5(4Z,7Z,10Z,13Z,19Z)-O(16,17)); PC(20:3(8Z,11Z,14Z)/22:6(4Z,7Z,10Z,12E,16Z,19Z)-OH(14)); PC(20:3(8Z,11Z,14Z)/22:6(4Z,7Z,10Z,13E,15E,19Z)-OH(17)); PC(20:3(8Z,11Z,14Z)/22:6(4Z,7Z,11E,13Z,15E,19Z)-2OH(10S,17)); PC(20:3(8Z,11Z,14Z)/22:6(4Z,8Z,10Z,13Z,16Z,19Z)-OH(7)); PC(20:3(8Z,11Z,14Z)/22:6(5Z,7Z,10Z,13Z,16Z,19Z)-OH(4)); PC(20:3(8Z,11Z,14Z)/22:6(5Z,8E,10Z,13Z,15E,19Z)-2OH(7S, 17S)); PC(20:3(8Z,11Z,14Z)/5-iso PGF2VI); PC(20:3(8Z,11Z,14Z)/6 keto-PGF1alpha); PC(20:3(8Z,11Z,14Z)/LTE4); PC(20:3(8Z,11Z,14Z)/PGD1); PC(20:3(8Z,11Z,14Z)/PGD2); PC(20:3(8Z,11Z,14Z)/PGE1); PC(20:3(8Z,11Z,14Z)/PGE2); PC(20:3(8Z,11Z,14Z)/PGF1alpha); PC(20:3(8Z,11Z,14Z)/PGF2alpha); PC(20:3(8Z,11Z,14Z)/PGJ2); PC(20:3(8Z,11Z,14Z)/TXB2); PC(20:4(5E,8Z,12Z,14Z)-OH(11R)/14:0); PC(20:4(5E,8Z,12Z,14Z)-OH(11R)/14:1(9Z)); PC(20:4(5E,8Z,12Z,14Z)-OH(11R)/15:0); PC(20:4(5E,8Z,12Z,14Z)-OH(11R)/16:0); PC(20:4(5E,8Z,12Z,14Z)-OH(11R)/16:1(9Z)); PC(20:4(5E,8Z,12Z,14Z)-OH(11R)/17:0); PC(20:4(5E,8Z,12Z,14Z)-OH(11R)/18:0); PC(20:4(5E,8Z,12Z,14Z)-OH(11R)/18:1(11Z)); PC(20:4(5E,8Z,12Z,14Z)-OH(11R)/18:1(9Z)); PC(20:4(5E,8Z,12Z,14Z)-OH(11R)/18:2(9Z,12Z)); PC(20:4(5E,8Z,12Z,14Z)-OH(11R)/18:3(6Z,9Z,12Z)); PC(20:4(5E,8Z,12Z,14Z)-OH(11R)/18:3(9Z,12Z,15Z)); PC(20:4(5E,8Z,12Z,14Z)-OH(11R)/18:4(6Z,9Z,12Z,15Z)); PC(20:4(5E,8Z,12Z,14Z)-OH(11R)/20:0); PC(20:4(5E,8Z,12Z,14Z)-OH(11R)/20:1(11Z)); PC(20:4(5E,8Z,12Z,14Z)-OH(11R)/20:2(11Z,14Z)); PC(20:4(5E,8Z,12Z,14Z)-OH(11R)/20:3(5Z,8Z,11Z)); PC(20:4(5E,8Z,12Z,14Z)-OH(11R)/20:3(8Z,11Z,14Z)); PC(20:4(5E,8Z,12Z,14Z)-OH(11R)/20:4(5Z,8Z,11Z,14Z)); PC(20:4(5E,8Z,12Z,14Z)-OH(11R)/20:4(8Z,11Z,14Z,17Z)); PC(20:4(5E,8Z,12Z,14Z)-OH(11R)/20:5(5Z,8Z,11Z,14Z,17Z)); PC(20:4(5E,8Z,12Z,14Z)-OH(11R)/22:0); PC(20:4(5E,8Z,12Z,14Z)-OH(11R)/22:1(13Z)); PC(20:4(5E,8Z,12Z,14Z)-OH(11R)/22:2(13Z,16Z)); PC(20:4(5E,8Z,12Z,14Z)-OH(11R)/22:3(10Z,13Z,16Z)); PC(20:4(5E,8Z,12Z,14Z)-OH(11R)/22:4(7Z,10Z,13Z,16Z)); PC(20:4(5E,8Z,12Z,14Z)-OH(11R)/22:5(4Z,7Z,10Z,13Z,16Z)); PC(20:4(5E,8Z,12Z,14Z)-OH(11R)/22:5(7Z,10Z,13Z,16Z,19Z)); PC(20:4(5E,8Z,12Z,14Z)-OH(11R)/22:6(4Z,7Z,10Z,13Z,16Z,19Z)); PC(20:4(5E,8Z,12Z,14Z)-OH(11R)/24:0); PC(20:4(5E,8Z,12Z,14Z)-OH(11R)/24:1(15Z)); PC(20:4(5E,8Z,12Z,14Z)-OH(11R)/2:0); PC(20:4(5E,8Z,12Z,14Z)-OH(11R)/DiMe(11,3)); PC(20:4(5E,8Z,12Z,14Z)-OH(11R)/DiMe(11,5)); PC(20:4(5E,8Z,12Z,14Z)-OH(11R)/DiMe(13,5)); PC(20:4(5E,8Z,12Z,14Z)-OH(11R)/DiMe(9,3)); PC(20:4(5E,8Z,12Z,14Z)-OH(11R)/DiMe(9,5)); PC(20:4(5E,8Z,12Z,14Z)-OH(11R)/P-16:0); PC(20:4(5E,8Z,12Z,14Z)-OH(11R)/P-18:0); PC(20:4(5E,8Z,12Z,14Z)-OH(11R)/P-18:1(11Z)); PC(20:4(5E,8Z,12Z,14Z)-OH(11R)/P-18:1(9Z)); PC(20:4(5Z,7E,11Z,14Z)-OH(9)/14:0); PC(20:4(5Z,7E,11Z,14Z)-OH(9)/14:1(9Z)); PC(20:4(5Z,7E,11Z,14Z)-OH(9)/15:0); PC(20:4(5Z,7E,11Z,14Z)-OH(9)/16:0); PC(20:4(5Z,7E,11Z,14Z)-OH(9)/16:1(9Z)); PC(20:4(5Z,7E,11Z,14Z)-OH(9)/17:0); PC(20:4(5Z,7E,11Z,14Z)-OH(9)/18:0); PC(20:4(5Z,7E,11Z,14Z)-OH(9)/18:1(11Z)); PC(20:4(5Z,7E,11Z,14Z)-OH(9)/18:1(9Z)); PC(20:4(5Z,7E,11Z,14Z)-OH(9)/18:2(9Z,12Z)); PC(20:4(5Z,7E,11Z,14Z)-OH(9)/18:3(6Z,9Z,12Z)); PC(20:4(5Z,7E,11Z,14Z)-OH(9)/18:3(9Z,12Z,15Z)); PC(20:4(5Z,7E,11Z,14Z)-OH(9)/18:4(6Z,9Z,12Z,15Z)); PC(20:4(5Z,7E,11Z,14Z)-OH(9)/20:0); PC(20:4(5Z,7E,11Z,14Z)-OH(9)/20:1(11Z)); PC(20:4(5Z,7E,11Z,14Z)-OH(9)/20:2(11Z,14Z)); PC(20:4(5Z,7E,11Z,14Z)-OH(9)/20:3(5Z,8Z,11Z)); PC(20:4(5Z,7E,11Z,14Z)-OH(9)/20:3(8Z,11Z,14Z)); PC(20:4(5Z,7E,11Z,14Z)-OH(9)/20:4(5Z,8Z,11Z,14Z)); PC(20:4(5Z,7E,11Z,14Z)-OH(9)/20:4(8Z,11Z,14Z,17Z)); PC(20:4(5Z,7E,11Z,14Z)-OH(9)/20:5(5Z,8Z,11Z,14Z,17Z)); PC(20:4(5Z,7E,11Z,14Z)-OH(9)/22:0); PC(20:4(5Z,7E,11Z,14Z)-OH(9)/22:1(13Z)); PC(20:4(5Z,7E,11Z,14Z)-OH(9)/22:2(13Z,16Z)); PC(20:4(5Z,7E,11Z,14Z)-OH(9)/22:3(10Z,13Z,16Z)); PC(20:4(5Z,7E,11Z,14Z)-OH(9)/22:4(7Z,10Z,13Z,16Z)); PC(20:4(5Z,7E,11Z,14Z)-OH(9)/22:5(4Z,7Z,10Z,13Z,16Z)); PC(20:4(5Z,7E,11Z,14Z)-OH(9)/22:5(7Z,10Z,13Z,16Z,19Z)); PC(20:4(5Z,7E,11Z,14Z)-OH(9)/22:6(4Z,7Z,10Z,13Z,16Z,19Z)); PC(20:4(5Z,7E,11Z,14Z)-OH(9)/24:0); PC(20:4(5Z,7E,11Z,14Z)-OH(9)/24:1(15Z)); PC(20:4(5Z,7E,11Z,14Z)-OH(9)/2:0); PC(20:4(5Z,7E,11Z,14Z)-OH(9)/DiMe(11,3)); PC(20:4(5Z,7E,11Z,14Z)-OH(9)/DiMe(11,5)); PC(20:4(5Z,7E,11Z,14Z)-OH(9)/DiMe(13,5)); PC(20:4(5Z,7E,11Z,14Z)-OH(9)/DiMe(9,3)); PC(20:4(5Z,7E,11Z,14Z)-OH(9)/DiMe(9,5)); PC(20:4(5Z,7E,11Z,14Z)-OH(9)/P-16:0); PC(20:4(5Z,7E,11Z,14Z)-OH(9)/P-18:0); PC(20:4(5Z,7E,11Z,14Z)-OH(9)/P-18:1(11Z)); PC(20:4(5Z,7E,11Z,14Z)-OH(9)/P-18:1(9Z)); PC(20:4(5Z,8Z,10E,14Z)-OH(12S)/14:0); PC(20:4(5Z,8Z,10E,14Z)-OH(12S)/14:1(9Z)); PC(20:4(5Z,8Z,10E,14Z)-OH(12S)/15:0); PC(20:4(5Z,8Z,10E,14Z)-OH(12S)/16:0); PC(20:4(5Z,8Z,10E,14Z)-OH(12S)/16:1(9Z)); PC(20:4(5Z,8Z,10E,14Z)-OH(12S)/17:0); PC(20:4(5Z,8Z,10E,14Z)-OH(12S)/18:0); PC(20:4(5Z,8Z,10E,14Z)-OH(12S)/18:1(11Z)); PC(20:4(5Z,8Z,10E,14Z)-OH(12S)/18:1(9Z)); PC(20:4(5Z,8Z,10E,14Z)-OH(12S)/18:2(9Z,12Z)); PC(20:4(5Z,8Z,10E,14Z)-OH(12S)/18:3(6Z,9Z,12Z)); PC(20:4(5Z,8Z,10E,14Z)-OH(12S)/18:3(9Z,12Z,15Z)); PC(20:4(5Z,8Z,10E,14Z)-OH(12S)/18:4(6Z,9Z,12Z,15Z)); PC(20:4(5Z,8Z,10E,14Z)-OH(12S)/20:0); PC(20:4(5Z,8Z,10E,14Z)-OH(12S)/20:1(11Z)); PC(20:4(5Z,8Z,10E,14Z)-OH(12S)/20:2(11Z,14Z)); PC(20:4(5Z,8Z,10E,14Z)-OH(12S)/20:3(5Z,8Z,11Z)); PC(20:4(5Z,8Z,10E,14Z)-OH(12S)/20:3(8Z,11Z,14Z)); PC(20:4(5Z,8Z,10E,14Z)-OH(12S)/20:4(5Z,8Z,11Z,14Z)); PC(20:4(5Z,8Z,10E,14Z)-OH(12S)/20:4(8Z,11Z,14Z,17Z)); PC(20:4(5Z,8Z,10E,14Z)-OH(12S)/20:5(5Z,8Z,11Z,14Z,17Z)); PC(20:4(5Z,8Z,10E,14Z)-OH(12S)/22:0); PC(20:4(5Z,8Z,10E,14Z)-OH(12S)/22:1(13Z)); PC(20:4(5Z,8Z,10E,14Z)-OH(12S)/22:2(13Z,16Z)); PC(20:4(5Z,8Z,10E,14Z)-OH(12S)/22:3(10Z,13Z,16Z)); PC(20:4(5Z,8Z,10E,14Z)-OH(12S)/22:4(7Z,10Z,13Z,16Z)); PC(20:4(5Z,8Z,10E,14Z)-OH(12S)/22:5(4Z,7Z,10Z,13Z,16Z)); PC(20:4(5Z,8Z,10E,14Z)-OH(12S)/22:5(7Z,10Z,13Z,16Z,19Z)); PC(20:4(5Z,8Z,10E,14Z)-OH(12S)/22:6(4Z,7Z,10Z,13Z,16Z,19Z)); PC(20:4(5Z,8Z,10E,14Z)-OH(12S)/24:0); PC(20:4(5Z,8Z,10E,14Z)-OH(12S)/24:1(15Z)); PC(20:4(5Z,8Z,10E,14Z)-OH(12S)/2:0); PC(20:4(5Z,8Z,10E,14Z)-OH(12S)/DiMe(11,3)); PC(20:4(5Z,8Z,10E,14Z)-OH(12S)/DiMe(11,5)); PC(20:4(5Z,8Z,10E,14Z)-OH(12S)/DiMe(13,5)); PC(20:4(5Z,8Z,10E,14Z)-OH(12S)/DiMe(9,3)); PC(20:4(5Z,8Z,10E,14Z)-OH(12S)/DiMe(9,5)); PC(20:4(5Z,8Z,10E,14Z)-OH(12S)/P-16:0); PC(20:4(5Z,8Z,10E,14Z)-OH(12S)/P-18:0); PC(20:4(5Z,8Z,10E,14Z)-OH(12S)/P-18:1(11Z)); PC(20:4(5Z,8Z,10E,14Z)-OH(12S)/P-18:1(9Z)); PC(20:4(5Z,8Z,11Z,13E)+=O(15)/14:0); PC(20:4(5Z,8Z,11Z,13E)+=O(15)/14:1(9Z)); PC(20:4(5Z,8Z,11Z,13E)+=O(15)/15:0); PC(20:4(5Z,8Z,11Z,13E)+=O(15)/16:0); PC(20:4(5Z,8Z,11Z,13E)+=O(15)/16:1(9Z)); PC(20:4(5Z,8Z,11Z,13E)+=O(15)/17:0); PC(20:4(5Z,8Z,11Z,13E)+=O(15)/18:0); PC(20:4(5Z,8Z,11Z,13E)+=O(15)/18:1(11Z)); PC(20:4(5Z,8Z,11Z,13E)+=O(15)/18:1(9Z)); PC(20:4(5Z,8Z,11Z,13E)+=O(15)/18:2(9Z,12Z)); PC(20:4(5Z,8Z,11Z,13E)+=O(15)/18:3(6Z,9Z,12Z)); PC(20:4(5Z,8Z,11Z,13E)+=O(15)/18:3(9Z,12Z,15Z)); PC(20:4(5Z,8Z,11Z,13E)+=O(15)/18:4(6Z,9Z,12Z,15Z)); PC(20:4(5Z,8Z,11Z,13E)+=O(15)/20:0); PC(20:4(5Z,8Z,11Z,13E)+=O(15)/20:1(11Z)); PC(20:4(5Z,8Z,11Z,13E)+=O(15)/20:2(11Z,14Z)); PC(20:4(5Z,8Z,11Z,13E)+=O(15)/20:3(5Z,8Z,11Z)); PC(20:4(5Z,8Z,11Z,13E)+=O(15)/20:3(8Z,11Z,14Z)); PC(20:4(5Z,8Z,11Z,13E)+=O(15)/20:4(5Z,8Z,11Z,14Z)); PC(20:4(5Z,8Z,11Z,13E)+=O(15)/20:4(8Z,11Z,14Z,17Z)); PC(20:4(5Z,8Z,11Z,13E)+=O(15)/20:5(5Z,8Z,11Z,14Z,17Z)); PC(20:4(5Z,8Z,11Z,13E)+=O(15)/22:0); PC(20:4(5Z,8Z,11Z,13E)+=O(15)/22:1(13Z)); PC(20:4(5Z,8Z,11Z,13E)+=O(15)/22:2(13Z,16Z)); PC(20:4(5Z,8Z,11Z,13E)+=O(15)/22:4(7Z,10Z,13Z,16Z)); PC(20:4(5Z,8Z,11Z,13E)+=O(15)/22:5(4Z,7Z,10Z,13Z,16Z)); PC(20:4(5Z,8Z,11Z,13E)+=O(15)/22:5(7Z,10Z,13Z,16Z,19Z)); PC(20:4(5Z,8Z,11Z,13E)+=O(15)/22:6(4Z,7Z,10Z,13Z,16Z,19Z)); PC(20:4(5Z,8Z,11Z,13E)+=O(15)/24:0); PC(20:4(5Z,8Z,11Z,13E)+=O(15)/24:1(15Z)); PC(20:4(5Z,8Z,11Z,13E)+=O(15)/2:0); PC(20:4(5Z,8Z,11Z,13E)+=O(15)/DiMe(11,3)); PC(20:4(5Z,8Z,11Z,13E)+=O(15)/DiMe(11,5)); PC(20:4(5Z,8Z,11Z,13E)+=O(15)/DiMe(13,5)); PC(20:4(5Z,8Z,11Z,13E)+=O(15)/DiMe(9,3)); PC(20:4(5Z,8Z,11Z,13E)+=O(15)/DiMe(9,5)); PC(20:4(5Z,8Z,11Z,13E)+=O(15)/P-16:0); PC(20:4(5Z,8Z,11Z,13E)+=O(15)/P-18:0); PC(20:4(5Z,8Z,11Z,13E)+=O(15)/P-18:1(11Z)); PC(20:4(5Z,8Z,11Z,13E)+=O(15)/P-18:1(9Z)); PC(20:4(5Z,8Z,11Z,13E)-OH(15S)/14:0); PC(20:4(5Z,8Z,11Z,13E)-OH(15S)/14:1(9Z)); PC(20:4(5Z,8Z,11Z,13E)-OH(15S)/15:0); PC(20:4(5Z,8Z,11Z,13E)-OH(15S)/16:0); PC(20:4(5Z,8Z,11Z,13E)-OH(15S)/16:1(9Z)); PC(20:4(5Z,8Z,11Z,13E)-OH(15S)/17:0); PC(20:4(5Z,8Z,11Z,13E)-OH(15S)/18:0); PC(20:4(5Z,8Z,11Z,13E)-OH(15S)/18:1(11Z)); PC(20:4(5Z,8Z,11Z,13E)-OH(15S)/18:1(9Z)); PC(20:4(5Z,8Z,11Z,13E)-OH(15S)/18:2(9Z,12Z)); PC(20:4(5Z,8Z,11Z,13E)-OH(15S)/18:3(6Z,9Z,12Z)); PC(20:4(5Z,8Z,11Z,13E)-OH(15S)/18:3(9Z,12Z,15Z)); PC(20:4(5Z,8Z,11Z,13E)-OH(15S)/18:4(6Z,9Z,12Z,15Z)); PC(20:4(5Z,8Z,11Z,13E)-OH(15S)/20:0); PC(20:4(5Z,8Z,11Z,13E)-OH(15S)/20:1(11Z)); PC(20:4(5Z,8Z,11Z,13E)-OH(15S)/20:2(11Z,14Z)); PC(20:4(5Z,8Z,11Z,13E)-OH(15S)/20:3(5Z,8Z,11Z)); PC(20:4(5Z,8Z,11Z,13E)-OH(15S)/20:3(8Z,11Z,14Z)); PC(20:4(5Z,8Z,11Z,13E)-OH(15S)/20:4(5Z,8Z,11Z,14Z)); PC(20:4(5Z,8Z,11Z,13E)-OH(15S)/20:4(8Z,11Z,14Z,17Z)); PC(20:4(5Z,8Z,11Z,13E)-OH(15S)/20:5(5Z,8Z,11Z,14Z,17Z)); PC(20:4(5Z,8Z,11Z,13E)-OH(15S)/22:0); PC(20:4(5Z,8Z,11Z,13E)-OH(15S)/22:1(13Z)); PC(20:4(5Z,8Z,11Z,13E)-OH(15S)/22:2(13Z,16Z)); PC(20:4(5Z,8Z,11Z,13E)-OH(15S)/22:3(10Z,13Z,16Z)); PC(20:4(5Z,8Z,11Z,13E)-OH(15S)/22:4(7Z,10Z,13Z,16Z)); PC(20:4(5Z,8Z,11Z,13E)-OH(15S)/22:5(4Z,7Z,10Z,13Z,16Z)); PC(20:4(5Z,8Z,11Z,13E)-OH(15S)/22:5(7Z,10Z,13Z,16Z,19Z)); PC(20:4(5Z,8Z,11Z,13E)-OH(15S)/22:6(4Z,7Z,10Z,13Z,16Z,19Z)); PC(20:4(5Z,8Z,11Z,13E)-OH(15S)/24:0); PC(20:4(5Z,8Z,11Z,13E)-OH(15S)/24:1(15Z)); PC(20:4(5Z,8Z,11Z,13E)-OH(15S)/2:0); PC(20:4(5Z,8Z,11Z,13E)-OH(15S)/DiMe(11,3)); PC(20:4(5Z,8Z,11Z,13E)-OH(15S)/DiMe(11,5)); PC(20:4(5Z,8Z,11Z,13E)-OH(15S)/DiMe(13,5)); PC(20:4(5Z,8Z,11Z,13E)-OH(15S)/DiMe(9,3)); PC(20:4(5Z,8Z,11Z,13E)-OH(15S)/DiMe(9,5)); PC(20:4(5Z,8Z,11Z,13E)-OH(15S)/P-16:0); PC(20:4(5Z,8Z,11Z,13E)-OH(15S)/P-18:0); PC(20:4(5Z,8Z,11Z,13E)-OH(15S)/P-18:1(11Z)); PC(20:4(5Z,8Z,11Z,13E)-OH(15S)/P-18:1(9Z)); PC(20:4(5Z,8Z,11Z,14Z)-OH(16R)/14:0); PC(20:4(5Z,8Z,11Z,14Z)-OH(16R)/14:1(9Z)); PC(20:4(5Z,8Z,11Z,14Z)-OH(16R)/15:0); PC(20:4(5Z,8Z,11Z,14Z)-OH(16R)/16:0); PC(20:4(5Z,8Z,11Z,14Z)-OH(16R)/16:1(9Z)); PC(20:4(5Z,8Z,11Z,14Z)-OH(16R)/17:0); PC(20:4(5Z,8Z,11Z,14Z)-OH(16R)/18:0); PC(20:4(5Z,8Z,11Z,14Z)-OH(16R)/18:1(11Z)); PC(20:4(5Z,8Z,11Z,14Z)-OH(16R)/18:1(9Z)); PC(20:4(5Z,8Z,11Z,14Z)-OH(16R)/18:2(9Z,12Z)); PC(20:4(5Z,8Z,11Z,14Z)-OH(16R)/18:3(6Z,9Z,12Z)); PC(20:4(5Z,8Z,11Z,14Z)-OH(16R)/18:3(9Z,12Z,15Z)); PC(20:4(5Z,8Z,11Z,14Z)-OH(16R)/18:4(6Z,9Z,12Z,15Z)); PC(20:4(5Z,8Z,11Z,14Z)-OH(16R)/20:0); PC(20:4(5Z,8Z,11Z,14Z)-OH(16R)/20:1(11Z)); PC(20:4(5Z,8Z,11Z,14Z)-OH(16R)/20:2(11Z,14Z)); PC(20:4(5Z,8Z,11Z,14Z)-OH(16R)/20:3(5Z,8Z,11Z)); PC(20:4(5Z,8Z,11Z,14Z)-OH(16R)/20:3(8Z,11Z,14Z)); PC(20:4(5Z,8Z,11Z,14Z)-OH(16R)/20:4(5Z,8Z,11Z,14Z)); PC(20:4(5Z,8Z,11Z,14Z)-OH(16R)/20:4(8Z,11Z,14Z,17Z)); PC(20:4(5Z,8Z,11Z,14Z)-OH(16R)/20:5(5Z,8Z,11Z,14Z,17Z)); PC(20:4(5Z,8Z,11Z,14Z)-OH(16R)/22:0); PC(20:4(5Z,8Z,11Z,14Z)-OH(16R)/22:1(13Z)); PC(20:4(5Z,8Z,11Z,14Z)-OH(16R)/22:2(13Z,16Z)); PC(20:4(5Z,8Z,11Z,14Z)-OH(16R)/22:3(10Z,13Z,16Z)); PC(20:4(5Z,8Z,11Z,14Z)-OH(16R)/22:4(7Z,10Z,13Z,16Z)); PC(20:4(5Z,8Z,11Z,14Z)-OH(16R)/22:5(4Z,7Z,10Z,13Z,16Z)); PC(20:4(5Z,8Z,11Z,14Z)-OH(16R)/22:5(7Z,10Z,13Z,16Z,19Z)); PC(20:4(5Z,8Z,11Z,14Z)-OH(16R)/22:6(4Z,7Z,10Z,13Z,16Z,19Z)); PC(20:4(5Z,8Z,11Z,14Z)-OH(16R)/24:0); PC(20:4(5Z,8Z,11Z,14Z)-OH(16R)/24:1(15Z)); PC(20:4(5Z,8Z,11Z,14Z)-OH(16R)/2:0); PC(20:4(5Z,8Z,11Z,14Z)-OH(16R)/DiMe(11,3)); PC(20:4(5Z,8Z,11Z,14Z)-OH(16R)/DiMe(11,5)); PC(20:4(5Z,8Z,11Z,14Z)-OH(16R)/DiMe(13,5)); PC(20:4(5Z,8Z,11Z,14Z)-OH(16R)/DiMe(9,3)); PC(20:4(5Z,8Z,11Z,14Z)-OH(16R)/DiMe(9,5)); PC(20:4(5Z,8Z,11Z,14Z)-OH(16R)/P-16:0); PC(20:4(5Z,8Z,11Z,14Z)-OH(16R)/P-18:0); PC(20:4(5Z,8Z,11Z,14Z)-OH(16R)/P-18:1(11Z)); PC(20:4(5Z,8Z,11Z,14Z)-OH(16R)/P-18:1(9Z)); PC(20:4(5Z,8Z,11Z,14Z)-OH(17)/14:0); PC(20:4(5Z,8Z,11Z,14Z)-OH(17)/14:1(9Z)); PC(20:4(5Z,8Z,11Z,14Z)-OH(17)/15:0); PC(20:4(5Z,8Z,11Z,14Z)-OH(17)/16:0); PC(20:4(5Z,8Z,11Z,14Z)-OH(17)/16:1(9Z)); PC(20:4(5Z,8Z,11Z,14Z)-OH(17)/17:0); PC(20:4(5Z,8Z,11Z,14Z)-OH(17)/18:0); PC(20:4(5Z,8Z,11Z,14Z)-OH(17)/18:1(11Z))